One subsystem of IAI1 (AuReMe/MeneVal), a genome-scale metabolic model of an organism or community that the file does not name: 4 reactions and 1 gene.

1. RXN-11409
   GTP + 2 hydroxyl radical -> 8-oxo-GTP + H2O  (cytosol)

2. RXN-11410
   dGTP + 2 hydroxyl radical -> 8-oxo-dGTP + H2O  (cytosol)

3. nucleoside triphosphate pyrophosphohydrolase, marked preference for dGTP
   8-oxo-dGDP + H2O -> 8-oxo-dGMP + phosphate + H+  (cytosol)
   Genes: ECIAI1_0099

4. nucleoside triphosphate pyrophosphohydrolase, marked preference for dGTP
   8-oxo-GDP + H2O -> 8-oxo-GMP + phosphate + H+  (cytosol)
   Genes: ECIAI1_0099

Subsystem: 8-oxo-(d)GTP detoxification II